Glycerophospholipid metabolism in Streptococcus pneumoniae MNZ37
Subsystem of AGORA2 Streptococcus pneumoniae MNZ37, a genome-scale metabolic model of Streptococcus pneumoniae MNZ37, version 2.01. It holds 123 reactions and 15 genes.

1. 14-methyl-hexa-decanoyl-ACP[acyl-carrier-protein] transferase (AIHPDCOATA), EC 2.3.1.180
   14-methyl-hexa-decanoyl-ACP + Coenzyme A <-> acyl carrier protein + fa12coa,Anteiso-C17:0 CoA Anteisoheptadecanoyl-CoA  (cytosol)
   Genes: SP5UMMC_RS0104755

2. 2-methylbutanoyl-CoA[acyl-carrier-protein] transferase (2MBCOATA), EC 2.3.1.180
   2-methylbutanoyl-CoA(4-) + acyl carrier protein <-> 2-methylbutanoyl-ACP,2-methylbutyryl-ACP + Coenzyme A  (cytosol)
   Genes: SP5UMMC_RS0104755

3. 12-methyl-tetra-decanoyl-ACP[acyl-carrier-protein] transferase (AIPDCOATA), EC 2.3.1.180
   12-methyl-tetra-decanoyl-ACP + Coenzyme A <-> acyl carrier protein + fa4coa,Anteiso-C15:0 CoA Anteisopentadecanoyl-CoA  (cytosol)
   Genes: SP5UMMC_RS0104755

4. 2-methylpropionyl-CoA[acyl-carrier-protein] transferase (IBCOATA), EC 2.3.1.180
   acyl carrier protein + isobutyryl-CoA(4-) <-> 2-methylpropionyl-ACP,isobutyryl-ACP + Coenzyme A  (cytosol)
   Genes: SP5UMMC_RS0104755

5. 14-methyl-pentadecanoyl-ACP[acyl-carrier-protein] transferase (IHDCOATA), EC 2.3.1.180
   14-methyl-pentadecanoyl-ACP + Coenzyme A <-> acyl carrier protein + fa6coa,Iso-C16:0 CoA Isohexadecanoyl-CoA  (cytosol)
   Genes: SP5UMMC_RS0104755

6. 15-methyl-hexa-decanoyl-ACP[acyl-carrier-protein] transferase (IHPDCOATA), EC 2.3.1.180
   15-methyl-hexa-decanoyl-ACP + Coenzyme A <-> acyl carrier protein + fa11coa, Iso-C17:0 CoA Isoheptadecanoyl-CoA  (cytosol)
   Genes: SP5UMMC_RS0104755

7. 13-methyl-tetra-decanoyl-ACP[acyl-carrier-protein] transferase (IPDCOATA), EC 2.3.1.180
   13-methyl-tetra-decanoyl-ACP + Coenzyme A <-> acyl carrier protein + fa3coa,Iso-C15:0 CoA Isopentadecanoyl-CoA  (cytosol)
   Genes: SP5UMMC_RS0104755

8. 12-methyl-tridecanoyl-ACP[acyl-carrier-protein] transferase (ITDCOATA), EC 2.3.1.180
   12-methyl-tridecanoyl-ACP + Coenzyme A <-> acyl carrier protein + fa1coa,Iso-C14:0 CoA Isotetradecanoyl-CoA  (cytosol)
   Genes: SP5UMMC_RS0104755

9. 3-methylbutanoyl-CoA[acyl-carrier-protein] transferase (IVCOATA), EC 2.3.1.180
   acyl carrier protein + Isovaleryl-CoA <-> 3-methylbutanoyl-ACP,isovaleryl-ACP + Coenzyme A  (cytosol)
   Genes: SP5UMMC_RS0104755

10. hexadecanoyl-ACP[acyl-carrier-protein] transferase (PMTCOATA), EC 2.3.1.180
   Coenzyme A + Palmitoyl-ACP (n-C16:0ACP) <-> acyl carrier protein + Palmitoyl-CoA (n-C16:0CoA)  (cytosol)
   Genes: SP5UMMC_RS0104755

11. stearyl-ACP[acyl-carrier-protein] transferase (STCOATA), EC 2.3.1.180
   Coenzyme A + Octadecanoyl-ACP (n-C18:0ACP) <-> acyl carrier protein + Stearoyl-CoA (n-C18:0CoA)  (cytosol)
   Genes: SP5UMMC_RS0104755

12. tetradecanoyl-ACP[acyl-carrier-protein] transferase (TDCOATA), EC 2.3.1.180
   Coenzyme A + Myristoyl-ACP (n-C14:0ACP) <-> acyl carrier protein + Tetradecanoyl-CoA (n-C14:0CoA)  (cytosol)
   Genes: SP5UMMC_RS0104755

13. myristoyl-1-acylglycerol-3-phosphate O-acyltransferase (ACOAAGPAT140), EC 2.3.1.51
   1-tetradecanoyl-sn-glycerol 3-phosphate + Tetradecanoyl-CoA (n-C14:0CoA) -> Coenzyme A + 1,2-ditetradecanoyl-sn-glycerol 3-phosphate  (cytosol)
   Genes: SP5UMMC_RS0102970

14. CDP-diacylglycerol synthetase (n-C14:0) (DASYN140), EC 2.7.7.41
   CTP + proton + 1,2-ditetradecanoyl-sn-glycerol 3-phosphate -> CDP-1,2-ditetradecanoylglycerol + Diphosphate  (cytosol)
   Genes: SP5UMMC_RS0105320

15. Phosphatidylglycerol synthase (n-C14:0) (PGSA140), EC 2.7.8.5
   CDP-1,2-ditetradecanoylglycerol + Glycerol 3-phosphate -> CMP + proton + Phosphatidylglycerophosphate (ditetradecanoyl, n-C14:0)  (cytosol)
   Genes: SP5UMMC_RS0101645

16. phosphatidylglycerol phosphate phosphatase (n-C14:0) (PGPP140), EC 3.1.3.27
   Water + Phosphatidylglycerophosphate (ditetradecanoyl, n-C14:0) -> Phosphatidylglycerol (ditetradecanoyl, n-C14:0) + hydrogenphosphate  (cytosol)
   Genes: SP5UMMC_RS0109650

17. myristoyl-cardiolipin synthase (CLPNS140), EC 2.7.8.-
   2 Phosphatidylglycerol (ditetradecanoyl, n-C14:0) <-> cardiolipin (tetratetradecanoyl, n-C14:0) + Glycerol  (cytosol)
   Genes: SP5UMMC_RS0105625

18. palmitoyl-cardiolipin synthase (CLPNS160), EC 2.7.8.-
   2 Phosphatidylglycerol (dihexadecanoyl, n-C16:0) <-> cardiolipin (tetrahexadecanoyl, n-C16:0) + Glycerol  (cytosol)
   Genes: SP5UMMC_RS0105625

19. stearoyl-cardiolipin synthase (CLPNS180), EC 2.7.8.-
   2 Phosphatidylglycerol (dioctadecanoyl, n-C18:0) <-> cardiolipin (tetraoctadecanoyl, n-C18:0) + Glycerol  (cytosol)
   Genes: SP5UMMC_RS0105625

20. anteisopentadecanoyl-cardiolipin synthase (CLPNSAI15), EC 2.7.8.-
   2 Phosphatidylglycerol (12-methyl-tetradecanoyl, anteiso-C15) <-> cardiolipin (12-methyl-tetradecanoyl, anteiso-C15) + Glycerol  (cytosol)
   Genes: SP5UMMC_RS0105625

21. anteisoheptadecanoyl-cardiolipin synthase (CLPNSAI17), EC 2.7.8.-
   2 Phosphatidylglycerol (14-methyl-hexadecanoyl, anteiso-C17) <-> cardiolipin (14-methyl-hexadecanoyl, anteiso-C17) + Glycerol  (cytosol)
   Genes: SP5UMMC_RS0105625

22. isotetradecanoyl-cardiolipin synthase (CLPNSI14), EC 2.7.8.-
   2 Phosphatidylglycerol (12-methyltridecanoyl, iso-C14) <-> cardiolipin (12-methyl-tridecanoyl, iso-C14) + Glycerol  (cytosol)
   Genes: SP5UMMC_RS0105625

23. isopentadecanoyl-cardiolipin synthase (CLPNSI15), EC 2.7.8.-
   2 Phosphatidylglycerol (13-methyltetradecanoyl, iso-C15) <-> cardiolipin (13-methyl-tetradecanoyl, iso-C15) + Glycerol  (cytosol)
   Genes: SP5UMMC_RS0105625

24. isohexadecanoyl-cardiolipin synthase (CLPNSI16), EC 2.7.8.-
   2 Phosphatidylglycerol (14-methylpentadecanoyl, iso-C16) <-> cardiolipin (14-methyl-pentadecanoyl, iso-C16) + Glycerol  (cytosol)
   Genes: SP5UMMC_RS0105625

25. isoheptadecanoyl-cardiolipin synthase (CLPNSI17), EC 2.7.8.-
   2 Phosphatidylglycerol (15-methyl-hexadecanoyl, iso-C17) <-> cardiolipin (15-methyl-hexadecanoyl, iso-C17) + Glycerol  (cytosol)
   Genes: SP5UMMC_RS0105625

26. Glycerol dehydrogenase (GLYCDx), EC 1.1.1.6
   Glycerol + Nicotinamide adenine dinucleotide -> glycerone + proton + Nicotinamide adenine dinucleotide - reduced  (cytosol)
   Genes: SP5UMMC_RS0105360

27. Glycerol Kinase (GLYK), EC 2.7.1.30
   ATP + Glycerol -> ADP + Glycerol 3-phosphate + proton  (cytosol)
   Genes: SP5UMMC_RS0103675

28. glycerol-3-phosphate acyltransferase (C12:0) (G3PAT120), EC 2.3.1.15
   Dodecanoyl-ACP (n-C12:0ACP) + Glycerol 3-phosphate -> 1-acyl-sn-glycerol 3-phosphate(2-) + acyl carrier protein  (cytosol)
   Genes: SP5UMMC_RS0109575 and SP5UMMC_RS0107355

29. 1-tetradecanoyl-sn-glycerol 3-phosphate O-acyltransferase (n-C12:0) (AGPAT120), EC 2.3.1.51
   1-acyl-sn-glycerol 3-phosphate(2-) + Dodecanoyl-ACP (n-C12:0ACP) -> acyl carrier protein + 1,2-didodecanoyl-sn-glycerol 3-phosphate  (cytosol)
   Genes: SP5UMMC_RS0102970

30. CDP-diacylglycerol synthetase (n-C12:0) (DASYN120), EC 2.7.7.41
   CTP + proton + 1,2-didodecanoyl-sn-glycerol 3-phosphate -> CDP-1,2-didodecanoylglycerol + Diphosphate  (cytosol)
   Genes: SP5UMMC_RS0105320

31. Phosphatidylglycerol synthase (n-C12:0) (PGSA120), EC 2.7.8.5
   CDP-1,2-didodecanoylglycerol + Glycerol 3-phosphate -> CMP + proton + Phosphatidylglycerophosphate (didodecanoyl, n-C12:0)  (cytosol)
   Genes: SP5UMMC_RS0101645

32. phosphatidylglycerol phosphate phosphatase (n-C14:0) (PGPP120), EC 3.1.3.27
   Water + Phosphatidylglycerophosphate (didodecanoyl, n-C12:0) -> Phosphatidylglycerol (didodecanoyl, n-C12:0) + hydrogenphosphate  (cytosol)
   Genes: SP5UMMC_RS0109650

33. glycerol-3-phosphate acyltransferase (C14:0) (G3PAT140), EC 2.3.1.15
   Glycerol 3-phosphate + Myristoyl-ACP (n-C14:0ACP) -> 1-tetradecanoyl-sn-glycerol 3-phosphate + acyl carrier protein  (cytosol)
   Genes: SP5UMMC_RS0109575 and SP5UMMC_RS0107355

34. 1-tetradecanoyl-sn-glycerol 3-phosphate O-acyltransferase (n-C14:0) (AGPAT140), EC 2.3.1.51
   1-tetradecanoyl-sn-glycerol 3-phosphate + Myristoyl-ACP (n-C14:0ACP) -> acyl carrier protein + 1,2-ditetradecanoyl-sn-glycerol 3-phosphate  (cytosol)
   Genes: SP5UMMC_RS0102970

35. glycerol-3-phosphate acyltransferase (C14:1) (G3PAT141), EC 2.3.1.15
   Glycerol 3-phosphate + cis-tetradec-7-enoyl-[acyl-carrier protein] (n-C14:1) -> 1-tetradec-7-enoyl-sn-glycerol 3-phosphate + acyl carrier protein  (cytosol)
   Genes: SP5UMMC_RS0107355 and SP5UMMC_RS0109575

36. 1-tetradec-7-enoyl-sn-glycerol 3-phosphate O-acyltransferase (n-C14:1) (AGPAT141), EC 2.3.1.51
   1-tetradec-7-enoyl-sn-glycerol 3-phosphate + cis-tetradec-7-enoyl-[acyl-carrier protein] (n-C14:1) -> acyl carrier protein + 1,2-ditetradec-7-enoyl-sn-glycerol 3-phosphate  (cytosol)
   Genes: SP5UMMC_RS0102970

37. CDP-diacylglycerol synthetase (n-C14:1) (DASYN141), EC 2.7.7.41
   CTP + proton + 1,2-ditetradec-7-enoyl-sn-glycerol 3-phosphate -> CDP-1,2-ditetradec-7-enoylglycerol + Diphosphate  (cytosol)
   Genes: SP5UMMC_RS0105320

38. Phosphatidylglycerol synthase (n-C14:1) (PGSA141), EC 2.7.8.5
   CDP-1,2-ditetradec-7-enoylglycerol + Glycerol 3-phosphate -> CMP + proton + Phosphatidylglycerophosphate (ditetradec-7-enoyl, n-C14:1)  (cytosol)
   Genes: SP5UMMC_RS0101645

39. phosphatidylglycerol phosphate phosphatase (n-C14:1) (PGPP141), EC 3.1.3.27
   Water + Phosphatidylglycerophosphate (ditetradec-7-enoyl, n-C14:1) -> Phosphatidylglycerol (ditetradec-7-enoyl, n-C14:1) + hydrogenphosphate  (cytosol)
   Genes: SP5UMMC_RS0109650

40. glycerol-3-phosphate acyltransferase (C16:0) (G3PAT160), EC 2.3.1.15
   Glycerol 3-phosphate + Palmitoyl-ACP (n-C16:0ACP) -> 1-hexadecanoyl-sn-glycerol 3-phosphate + acyl carrier protein  (cytosol)
   Genes: SP5UMMC_RS0109575 and SP5UMMC_RS0107355

41. palmitoyl-1-acylglycerol-3-phosphate O-acyltransferase (ACOAAGPAT160), EC 2.3.1.51
   1-hexadecanoyl-sn-glycerol 3-phosphate + Palmitoyl-CoA (n-C16:0CoA) -> Coenzyme A + 1,2-dihexadecanoyl-sn-glycerol 3-phosphate  (cytosol)
   Genes: SP5UMMC_RS0102970

42. CDP-diacylglycerol synthetase (n-C16:0) (DASYN160), EC 2.7.7.41
   CTP + proton + 1,2-dihexadecanoyl-sn-glycerol 3-phosphate -> CDP-1,2-dihexadecanoylglycerol + Diphosphate  (cytosol)
   Genes: SP5UMMC_RS0105320

43. Phosphatidylglycerol synthase (n-C16:0) (PGSA160), EC 2.7.8.5
   CDP-1,2-dihexadecanoylglycerol + Glycerol 3-phosphate -> CMP + proton + Phosphatidylglycerophosphate (dihexadecanoyl, n-C16:0)  (cytosol)
   Genes: SP5UMMC_RS0101645

44. phosphatidylglycerol phosphate phosphatase (n-C16:0) (PGPP160), EC 3.1.3.27
   Water + Phosphatidylglycerophosphate (dihexadecanoyl, n-C16:0) -> Phosphatidylglycerol (dihexadecanoyl, n-C16:0) + hydrogenphosphate  (cytosol)
   Genes: SP5UMMC_RS0109650

45. 1-hexadecanoyl-sn-glycerol 3-phosphate O-acyltransferase (n-C16:0) (AGPAT160), EC 2.3.1.51
   1-hexadecanoyl-sn-glycerol 3-phosphate + Palmitoyl-ACP (n-C16:0ACP) -> acyl carrier protein + 1,2-dihexadecanoyl-sn-glycerol 3-phosphate  (cytosol)
   Genes: SP5UMMC_RS0102970

46. glycerol-3-phosphate acyltransferase (C16:1) (G3PAT161), EC 2.3.1.15
   Glycerol 3-phosphate + cis-hexadec-9-enoyl-[acyl-carrier protein] (n-C16:1) -> 1-hexadec-9-enoyl-sn-glycerol 3-phosphate + acyl carrier protein  (cytosol)
   Genes: SP5UMMC_RS0107355 and SP5UMMC_RS0109575

47. 1-hexadec-7-enoyl-sn-glycerol 3-phosphate O-acyltransferase (n-C16:1) (AGPAT161), EC 2.3.1.51
   1-hexadec-9-enoyl-sn-glycerol 3-phosphate + cis-hexadec-9-enoyl-[acyl-carrier protein] (n-C16:1) -> acyl carrier protein + 1,2-dihexadec-9-enoyl-sn-glycerol 3-phosphate  (cytosol)
   Genes: SP5UMMC_RS0102970

48. CDP-diacylglycerol synthetase (n-C16:1) (DASYN161), EC 2.7.7.41
   CTP + proton + 1,2-dihexadec-9-enoyl-sn-glycerol 3-phosphate -> CDP-1,2-dihexadec-9-enoylglycerol + Diphosphate  (cytosol)
   Genes: SP5UMMC_RS0105320

49. Phosphatidylglycerol synthase (n-C16:1) (PGSA161), EC 2.7.8.5
   CDP-1,2-dihexadec-9-enoylglycerol + Glycerol 3-phosphate -> CMP + proton + Phosphatidylglycerophosphate (dihexadec-9-enoyl, n-C16:1)  (cytosol)
   Genes: SP5UMMC_RS0101645

50. phosphatidylglycerol phosphate phosphatase (n-C16:1) (PGPP161), EC 3.1.3.27
   Water + Phosphatidylglycerophosphate (dihexadec-9-enoyl, n-C16:1) -> Phosphatidylglycerol (dihexadec-9-enoyl, n-C16:1) + hydrogenphosphate  (cytosol)
   Genes: SP5UMMC_RS0109650

51. glycerol-3-phosphate acyltransferase (C18:0) (G3PAT180), EC 2.3.1.15
   Glycerol 3-phosphate + Octadecanoyl-ACP (n-C18:0ACP) -> 1-octadecanoyl-sn-glycerol 3-phosphate + acyl carrier protein  (cytosol)
   Genes: SP5UMMC_RS0107355 and SP5UMMC_RS0109575

52. stearoyl-1-acylglycerol-3-phosphate O-acyltransferase (ACOAAGPAT180), EC 2.3.1.51
   1-octadecanoyl-sn-glycerol 3-phosphate + Stearoyl-CoA (n-C18:0CoA) -> Coenzyme A + 1,2-dioctadecanoyl-sn-glycerol 3-phosphate  (cytosol)
   Genes: SP5UMMC_RS0102970

53. CDP-diacylglycerol synthetase (n-C18:0) (DASYN180), EC 2.7.7.41
   CTP + proton + 1,2-dioctadecanoyl-sn-glycerol 3-phosphate -> CDP-1,2-dioctadecanoylglycerol + Diphosphate  (cytosol)
   Genes: SP5UMMC_RS0105320

54. Phosphatidylglycerol synthase (n-C18:0) (PGSA180), EC 2.7.8.5
   CDP-1,2-dioctadecanoylglycerol + Glycerol 3-phosphate -> CMP + proton + Phosphatidylglycerophosphate (dioctadecanoyl, n-C18:0)  (cytosol)
   Genes: SP5UMMC_RS0101645

55. phosphatidylglycerol phosphate phosphatase (n-C18:0) (PGPP180), EC 3.1.3.27
   Water + Phosphatidylglycerophosphate (dioctadecanoyl, n-C18:0) -> Phosphatidylglycerol (dioctadecanoyl, n-C18:0) + hydrogenphosphate  (cytosol)
   Genes: SP5UMMC_RS0109650

56. Phosphatidylserine syntase (n-C18:0) (PSSA180), EC 2.7.8.8
   CDP-1,2-dioctadecanoylglycerol + L-serine -> CMP + proton + phosphatidylserine (dioctadecanoyl, n-C18:0)  (cytosol)

57. Phosphatidylserine decarboxylase (n-C18:0) (PSD180), EC 4.1.1.65
   proton + phosphatidylserine (dioctadecanoyl, n-C18:0) -> Carbon dioxide + phosphatidylethanolamine (dioctadecanoyl, n-C18:0)  (cytosol)

58. Phosphatidate phosphatase (n-C18:0) (PAPA180), EC 3.1.3.4
   Water + 1,2-dioctadecanoyl-sn-glycerol 3-phosphate -> 1,2-Diacyl-sn-glycerol (dioctadecanoyl, n-C18:0) + hydrogenphosphate  (cytosol)

59. diacylglycerol kinase (n-C18:0) (DAGK180), EC 2.7.1.107
   1,2-Diacyl-sn-glycerol (dioctadecanoyl, n-C18:0) + ATP -> ADP + proton + 1,2-dioctadecanoyl-sn-glycerol 3-phosphate  (cytosol)
   Genes: SP5UMMC_RS0107830

60. 1-octadecanoyl-sn-glycerol 3-phosphate O-acyltransferase (n-C18:0) (AGPAT180), EC 2.3.1.51
   1-octadecanoyl-sn-glycerol 3-phosphate + Octadecanoyl-ACP (n-C18:0ACP) -> acyl carrier protein + 1,2-dioctadecanoyl-sn-glycerol 3-phosphate  (cytosol)
   Genes: SP5UMMC_RS0102970

61. glycerol-3-phosphate acyltransferase (C18:1) (G3PAT181), EC 2.3.1.15
   Glycerol 3-phosphate + cis-octadec-11-enoyl-[acyl-carrier protein] (n-C18:1) -> 1-octadec-11-enoyl-sn-glycerol 3-phosphate + acyl carrier protein  (cytosol)
   Genes: SP5UMMC_RS0107355 and SP5UMMC_RS0109575

62. 1-octadec-7-enoyl-sn-glycerol 3-phosphate O-acyltransferase (n-C18:1) (AGPAT181), EC 2.3.1.51
   1-octadec-11-enoyl-sn-glycerol 3-phosphate + cis-octadec-11-enoyl-[acyl-carrier protein] (n-C18:1) -> acyl carrier protein + 1,2-dioctadec-11-enoyl-sn-glycerol 3-phosphate  (cytosol)
   Genes: SP5UMMC_RS0102970

63. CDP-diacylglycerol synthetase (n-C18:1) (DASYN181), EC 2.7.7.41
   CTP + proton + 1,2-dioctadec-11-enoyl-sn-glycerol 3-phosphate -> CDP-1,2-dioctadec-11-enoylglycerol + Diphosphate  (cytosol)
   Genes: SP5UMMC_RS0105320

64. Phosphatidylglycerol synthase (n-C18:1) (PGSA181), EC 2.7.8.5
   CDP-1,2-dioctadec-11-enoylglycerol + Glycerol 3-phosphate -> CMP + proton + Phosphatidylglycerophosphate (dioctadec-11-enoyl, n-C18:1)  (cytosol)
   Genes: SP5UMMC_RS0101645

65. phosphatidylglycerol phosphate phosphatase (n-C18:1) (PGPP181), EC 3.1.3.27
   Water + Phosphatidylglycerophosphate (dioctadec-11-enoyl, n-C18:1) -> Phosphatidylglycerol (dioctadec-11-enoyl, n-C18:1) + hydrogenphosphate  (cytosol)
   Genes: SP5UMMC_RS0109650

66. anteisopentadecanoyl-glycerol-3-phosphate O-acyltransferase (G3PATAI15), EC 2.3.1.15
   fa4coa,Anteiso-C15:0 CoA Anteisopentadecanoyl-CoA + Glycerol 3-phosphate + proton -> 1-anteisopentadecanoyl-sn-glycerol 3-phosphate (12-methyl-tetradecanoyl, anteiso-C15) + Coenzyme A  (cytosol)
   Genes: SP5UMMC_RS0107355 and SP5UMMC_RS0109575

67. anteisopentadecanoyl-1-acylglycerol-3-phosphate O-acyltransferase (ACOAAGPATAI15), EC 2.3.1.51
   1-anteisopentadecanoyl-sn-glycerol 3-phosphate (12-methyl-tetradecanoyl, anteiso-C15) + fa4coa,Anteiso-C15:0 CoA Anteisopentadecanoyl-CoA -> Coenzyme A + proton + 1,2-dianteisopentadecanoyl-sn-glycerol 3-phosphate (12-methyl-tetradecanoyl, anteiso-C15)  (cytosol)
   Genes: SP5UMMC_RS0102970

68. anteisopentadecanoyl-phosphatidate cytidylyltransferase (DASYNAI15), EC 2.7.7.41
   CTP + proton + 1,2-dianteisopentadecanoyl-sn-glycerol 3-phosphate (12-methyl-tetradecanoyl, anteiso-C15) -> CDP-1,2-dianteisopentadecanoylglycerol (12-methyl-tetradecanoyl, anteiso-C15) + Diphosphate  (cytosol)
   Genes: SP5UMMC_RS0105320

69. anteisopentadecanoyl-CDPdiacylglycerolsn-glycerol-3-phosphate 3-phosphatidyltransferase (PGSAAI15), EC 2.7.8.5
   CDP-1,2-dianteisopentadecanoylglycerol (12-methyl-tetradecanoyl, anteiso-C15) + Glycerol 3-phosphate -> CMP + proton + Phosphatidylglycerophosphate (12-methyl-tetradecanoyl, anteiso-C15)  (cytosol)
   Genes: SP5UMMC_RS0101645

70. anteisopentadecanoyl-Phosphatidylglycerophosphate phosphohydrolase (PGPPAI15), EC 3.1.3.27
   Water + Phosphatidylglycerophosphate (12-methyl-tetradecanoyl, anteiso-C15) -> Phosphatidylglycerol (12-methyl-tetradecanoyl, anteiso-C15) + hydrogenphosphate  (cytosol)
   Genes: SP5UMMC_RS0109650

71. anteisoheptadecanoyl-glycerol-3-phosphate O-acyltransferase (G3PATAI17), EC 2.3.1.15
   fa12coa,Anteiso-C17:0 CoA Anteisoheptadecanoyl-CoA + Glycerol 3-phosphate -> 1-anteisoheptadecanoyl-sn-glycerol 3-phosphate (14-methyl-hexadecanoyl, anteiso-C17) + Coenzyme A  (cytosol)
   Genes: SP5UMMC_RS0107355 and SP5UMMC_RS0109575

72. anteisoheptadecanoyl-1-acylglycerol-3-phosphate O-acyltransferase (ACOAAGPATAI17), EC 2.3.1.51
   1-anteisoheptadecanoyl-sn-glycerol 3-phosphate (14-methyl-hexadecanoyl, anteiso-C17) + fa12coa,Anteiso-C17:0 CoA Anteisoheptadecanoyl-CoA -> Coenzyme A + 1,2-dianteisoheptadecanoyl-sn-glycerol 3-phosphate (14-methyl-hexadecanoyl, anteiso-C17)  (cytosol)
   Genes: SP5UMMC_RS0102970

73. anteisoheptadecanoyl-phosphatidate cytidylyltransferase (DASYNAI17), EC 2.7.7.41
   CTP + proton + 1,2-dianteisoheptadecanoyl-sn-glycerol 3-phosphate (14-methyl-hexadecanoyl, anteiso-C17) -> CDP-1,2-dianteisoheptadecanoylglycerol (14-methyl-hexadecanoyl, anteiso-C17) + Diphosphate  (cytosol)
   Genes: SP5UMMC_RS0105320

74. anteisoheptadecanoyl-CDPdiacylglycerolsn-glycerol-3-phosphate 3-phosphatidyltransferase (PGSAAI17), EC 2.7.8.5
   CDP-1,2-dianteisoheptadecanoylglycerol (14-methyl-hexadecanoyl, anteiso-C17) + Glycerol 3-phosphate -> CMP + proton + Phosphatidylglycerophosphate (14-methyl-hexadecanoyl, anteiso-C17)  (cytosol)
   Genes: SP5UMMC_RS0101645

75. anteisoheptadecanoyl-Phosphatidylglycerophosphate phosphohydrolase (PGPPAI17), EC 3.1.3.27
   Water + Phosphatidylglycerophosphate (14-methyl-hexadecanoyl, anteiso-C17) -> Phosphatidylglycerol (14-methyl-hexadecanoyl, anteiso-C17) + hydrogenphosphate  (cytosol)
   Genes: SP5UMMC_RS0109650

76. anteisoheptadecanoyl-CDPdiacylglycerol-serine O-phosphatidyltransferase (PSSAAI17), EC 2.7.8.8
   CDP-1,2-dianteisoheptadecanoylglycerol (14-methyl-hexadecanoyl, anteiso-C17) + L-serine -> CMP + proton + Phosphatidylserine (14-methyl-hexadecanoyl, anteiso-C17)  (cytosol)

77. anteisoheptadecanoyl-phosphatidylserine decarboxylase (PSDAI17), EC 4.1.1.65
   proton + Phosphatidylserine (14-methyl-hexadecanoyl, anteiso-C17) -> Carbon dioxide + Phosphatidylethanolamine (14-methyl-hexadecanoyl, anteiso-C17)  (cytosol)

78. anteisoheptadecanoyl-phosphatidic acid phosphatase (PAAI17P), EC 3.1.3.4
   Water + 1,2-dianteisoheptadecanoyl-sn-glycerol 3-phosphate (14-methyl-hexadecanoyl, anteiso-C17) -> 1,2-Dianteisoheptadecanoyl-sn-glycerol + hydrogenphosphate  (cytosol)

79. anteisoheptadecanoyl-UDP-glucosyltransferase (monoglucosyl) (AIHDUDPMG)
   1,2-Dianteisoheptadecanoyl-sn-glycerol + UDPglucose <-> proton + Monoglucosyl-1,2 dianteisoheptadecanoylglycerol + UDP  (cytosol)

80. anteisoheptadecanoyl-UDP-glucosyltransferase (diglucosyl) (AIHDUPDG)
   Monoglucosyl-1,2 dianteisoheptadecanoylglycerol + UDPglucose <-> Diglucosyl-1,2 dianteisoheptadecanoylglycerol + proton + UDP  (cytosol)

81. anteisoheptadecanoyl-Diacylglycerol kinase (IAHDGK), EC 2.7.1.107
   1,2-Dianteisoheptadecanoyl-sn-glycerol + ATP -> ADP + proton + 1,2-dianteisoheptadecanoyl-sn-glycerol 3-phosphate (14-methyl-hexadecanoyl, anteiso-C17)  (cytosol)
   Genes: SP5UMMC_RS0107830

82. isotetradecanoyl-glycerol-3-phosphate O-acyltransferase (G3PATI14), EC 2.3.1.15
   Glycerol 3-phosphate + proton + fa1coa,Iso-C14:0 CoA Isotetradecanoyl-CoA -> 1-isotetradecanoyl-sn-glycerol 3-phosphate (12-methyl-tridecanoyl, iso-C14) + Coenzyme A  (cytosol)
   Genes: SP5UMMC_RS0107355 and SP5UMMC_RS0109575

83. isotetradecanoyl-1-acylglycerol-3-phosphate O-acyltransferase (ACOAAGPATI14), EC 2.3.1.51
   1-isotetradecanoyl-sn-glycerol 3-phosphate (12-methyl-tridecanoyl, iso-C14) + fa1coa,Iso-C14:0 CoA Isotetradecanoyl-CoA -> Coenzyme A + proton + 1,2-diisotetradecanoyl-sn-glycerol 3-phosphate (12-methyl-tridecanoyl, iso-C14)  (cytosol)
   Genes: SP5UMMC_RS0102970

84. isotetradecanoyl-phosphatidate cytidylyltransferase (DASYNI14), EC 2.7.7.41
   CTP + proton + 1,2-diisotetradecanoyl-sn-glycerol 3-phosphate (12-methyl-tridecanoyl, iso-C14) -> CDP-1,2-diisotetradecanoylglycerol (12-methyl-tridecanoyl, iso-C14) + Diphosphate  (cytosol)
   Genes: SP5UMMC_RS0105320

85. isotetradecanoyl-CDPdiacylglycerolsn-glycerol-3-phosphate 3-phosphatidyltransferase (PGSAI14), EC 2.7.8.5
   CDP-1,2-diisotetradecanoylglycerol (12-methyl-tridecanoyl, iso-C14) + Glycerol 3-phosphate -> CMP + proton + Phosphatidylglycerophosphate (12-methyltridecanoyl, iso-C14)  (cytosol)
   Genes: SP5UMMC_RS0101645

86. isotetradecanoyl-Phosphatidylglycerophosphate phosphohydrolase (PGPPI14), EC 3.1.3.27
   Water + Phosphatidylglycerophosphate (12-methyltridecanoyl, iso-C14) -> Phosphatidylglycerol (12-methyltridecanoyl, iso-C14) + hydrogenphosphate  (cytosol)
   Genes: SP5UMMC_RS0109650

87. isopentadecanoyl-glycerol-3-phosphate O-acyltransferase (G3PATI15), EC 2.3.1.15
   Glycerol 3-phosphate + proton + fa3coa,Iso-C15:0 CoA Isopentadecanoyl-CoA -> 1-isopentadecanoyl-sn-glycerol 3-phosphate (13-methyl-tetradecanoyl, iso-C15) + Coenzyme A  (cytosol)
   Genes: SP5UMMC_RS0109575 and SP5UMMC_RS0107355

88. isopentadecanoyl-1-acylglycerol-3-phosphate O-acyltransferase (ACOAAGPATI15), EC 2.3.1.51
   1-isopentadecanoyl-sn-glycerol 3-phosphate (13-methyl-tetradecanoyl, iso-C15) + fa3coa,Iso-C15:0 CoA Isopentadecanoyl-CoA -> Coenzyme A + proton + 1,2-diisopentadecanoyl-sn-glycerol 3-phosphate (13-methyl-tetradecanoyl, iso-C15)  (cytosol)
   Genes: SP5UMMC_RS0102970

89. isopentadecanoyl-phosphatidate cytidylyltransferase (DASYNI15), EC 2.7.7.41
   CTP + proton + 1,2-diisopentadecanoyl-sn-glycerol 3-phosphate (13-methyl-tetradecanoyl, iso-C15) -> CDP-1,2-diisopentadecanoylglycerol (13-methyl-tetradecanoyl, iso-C15) + Diphosphate  (cytosol)
   Genes: SP5UMMC_RS0105320

90. isopentadecanoyl-CDPdiacylglycerolsn-glycerol-3-phosphate 3-phosphatidyltransferase (PGSAI15), EC 2.7.8.5
   CDP-1,2-diisopentadecanoylglycerol (13-methyl-tetradecanoyl, iso-C15) + Glycerol 3-phosphate -> CMP + proton + Phosphatidylglycerophosphate (13-methyltetradecanoyl, iso-C15)  (cytosol)
   Genes: SP5UMMC_RS0101645

91. isopentadecanoyl-Phosphatidylglycerophosphate phosphohydrolase (PGPPI15), EC 3.1.3.27
   Water + Phosphatidylglycerophosphate (13-methyltetradecanoyl, iso-C15) -> Phosphatidylglycerol (13-methyltetradecanoyl, iso-C15) + hydrogenphosphate  (cytosol)
   Genes: SP5UMMC_RS0109650

92. isohexadecanoyl-glycerol-3-phosphate O-acyltransferase (G3PATI16), EC 2.3.1.15
   Glycerol 3-phosphate + proton + fa6coa,Iso-C16:0 CoA Isohexadecanoyl-CoA -> 1-isohexadecanoyl-sn-glycerol 3-phosphate (14-methyl-pentadecanoyl, iso-C16) + Coenzyme A  (cytosol)
   Genes: SP5UMMC_RS0107355 and SP5UMMC_RS0109575

93. isohexadecanoyl-1-acylglycerol-3-phosphate O-acyltransferase (ACOAAGPATI16), EC 2.3.1.51
   1-isohexadecanoyl-sn-glycerol 3-phosphate (14-methyl-pentadecanoyl, iso-C16) + fa6coa,Iso-C16:0 CoA Isohexadecanoyl-CoA -> Coenzyme A + proton + 1,2-diisohexadecanoyl-sn-glycerol 3-phosphate (14-methyl-pentadecanoyl, iso-C16)  (cytosol)
   Genes: SP5UMMC_RS0102970

94. isohexadecanoyl-phosphatidate cytidylyltransferase (DASYNI16), EC 2.7.7.41
   CTP + proton + 1,2-diisohexadecanoyl-sn-glycerol 3-phosphate (14-methyl-pentadecanoyl, iso-C16) -> CDP-1,2-diisohexadecanoylglycerol (14-methyl-pentadecanoyl, iso-C16) + Diphosphate  (cytosol)
   Genes: SP5UMMC_RS0105320

95. isohexadecanoyl-CDPdiacylglycerolsn-glycerol-3-phosphate 3-phosphatidyltransferase (PGSAI16), EC 2.7.8.5
   CDP-1,2-diisohexadecanoylglycerol (14-methyl-pentadecanoyl, iso-C16) + Glycerol 3-phosphate -> CMP + proton + Phosphatidylglycerophosphate (14-methylpentadecanoyl, iso-C16)  (cytosol)
   Genes: SP5UMMC_RS0101645

96. isohexadecanoyl-Phosphatidylglycerophosphate phosphohydrolase (PGPPI16), EC 3.1.3.27
   Water + Phosphatidylglycerophosphate (14-methylpentadecanoyl, iso-C16) -> Phosphatidylglycerol (14-methylpentadecanoyl, iso-C16) + hydrogenphosphate  (cytosol)
   Genes: SP5UMMC_RS0109650

97. isoheptadecanoyl-glycerol-3-phosphate O-acyltransferase (G3PATI17), EC 2.3.1.15
   Glycerol 3-phosphate + fa11coa, Iso-C17:0 CoA Isoheptadecanoyl-CoA -> 1-isoheptadecanoyl-sn-glycerol 3-phosphate (15-methyl-hexadecanoyl, iso-C17) + Coenzyme A  (cytosol)
   Genes: SP5UMMC_RS0107355 and SP5UMMC_RS0109575

98. isoheptadecanoyl-1-acylglycerol-3-phosphate O-acyltransferase (ACOAAGPATI17), EC 2.3.1.51
   1-isoheptadecanoyl-sn-glycerol 3-phosphate (15-methyl-hexadecanoyl, iso-C17) + fa11coa, Iso-C17:0 CoA Isoheptadecanoyl-CoA -> Coenzyme A + 1,2-diisoheptadecanoyl-sn-glycerol 3-phosphate (15-methyl-hexadecanoyl, iso-C17)  (cytosol)
   Genes: SP5UMMC_RS0102970

99. isoheptadecanoyl-phosphatidate cytidylyltransferase (DASYNI17), EC 2.7.7.41
   CTP + proton + 1,2-diisoheptadecanoyl-sn-glycerol 3-phosphate (15-methyl-hexadecanoyl, iso-C17) -> CDP-1,2-diisoheptadecanoylglycerol (15-methyl-hexadecanoyl, iso-C17) + Diphosphate  (cytosol)
   Genes: SP5UMMC_RS0105320

100. isoheptadecanoyl-CDPdiacylglycerolsn-glycerol-3-phosphate 3-phosphatidyltransferase (PGSAI17), EC 2.7.8.5
   CDP-1,2-diisoheptadecanoylglycerol (15-methyl-hexadecanoyl, iso-C17) + Glycerol 3-phosphate -> CMP + proton + Phosphatidylglycerophosphate (15-methyl-hexadecanoyl, iso-C17)  (cytosol)
   Genes: SP5UMMC_RS0101645

101. isoheptadecanoyl-Phosphatidylglycerophosphate phosphohydrolase (PGPPI17), EC 3.1.3.27
   Water + Phosphatidylglycerophosphate (15-methyl-hexadecanoyl, iso-C17) -> Phosphatidylglycerol (15-methyl-hexadecanoyl, iso-C17) + hydrogenphosphate  (cytosol)
   Genes: SP5UMMC_RS0109650

102. isoheptadecanoyl-CDPdiacylglycerol-serine O-phosphatidyltransferase (PSSAI17), EC 2.7.8.8
   CDP-1,2-diisoheptadecanoylglycerol (15-methyl-hexadecanoyl, iso-C17) + L-serine -> CMP + proton + Phosphatidylserine (15-methyl-hexadecanoyl, iso-C17)  (cytosol)

103. isoheptadecanoyl-phosphatidylserine decarboxylase (PSDI17), EC 4.1.1.65
   proton + Phosphatidylserine (15-methyl-hexadecanoyl, iso-C17) -> Carbon dioxide + Phosphatidylethanolamine (15-methyl-hexadecanoyl, iso-C17)  (cytosol)

104. isoheptadecanoyl-phosphatidic acid phosphatase (PAI17P), EC 3.1.3.4
   Water + 1,2-diisoheptadecanoyl-sn-glycerol 3-phosphate (15-methyl-hexadecanoyl, iso-C17) -> 1,2-Diisoheptadecanoyl-sn-glycerol + hydrogenphosphate  (cytosol)

105. isoheptadecanoyl-Diacylglycerol kinase (IHDGK), EC 2.7.1.107
   1,2-Diisoheptadecanoyl-sn-glycerol + ATP -> ADP + proton + 1,2-diisoheptadecanoyl-sn-glycerol 3-phosphate (15-methyl-hexadecanoyl, iso-C17)  (cytosol)
   Genes: SP5UMMC_RS0107830

106. glycerol-3-phosphate cytidylyltransferase (G3PCT), EC 2.7.7.39
   CTP + Glycerol 3-phosphate + proton -> CDPglycerol + Diphosphate  (cytosol)

107. Glycerol-3-Phosphate Dehydrogenase (NAD) (G3PD1), EC 1.1.1.94
   Glycerol 3-phosphate + Nicotinamide adenine dinucleotide <-> Dihydroxyacetone phosphate + proton + Nicotinamide adenine dinucleotide - reduced  (cytosol)
   Genes: SP5UMMC_RS0102355

108. glycerol-3-phosphate dehydrogenase (NADP) (G3PD2), EC 1.1.1.94
   Glycerol 3-phosphate + Nicotinamide adenine dinucleotide phosphate -> Dihydroxyacetone phosphate + proton + Nicotinamide adenine dinucleotide phosphate - reduced  (cytosol)
   Genes: SP5UMMC_RS0102355

109. glycerol 3 phosphate oxidase (G3PO), EC 1.1.3.21
   Glycerol 3-phosphate + O2 -> Dihydroxyacetone phosphate + Hydrogen peroxide  (cytosol)
   Genes: SP5UMMC_RS0103670

110. apolipoprotein N acyl transferase (APAT), EC 2.3.1.-
   Acetyl-CoA + Water + 2,3,4,5-Tetrahydrodipicolinate <-> N Acetyl L 2 amino 6 oxopimelate + Coenzyme A  (cytosol)
   Genes: 1315309.3.1877.peg

111. diacylglycerol kinase (n-C12:0) (DAGK120), EC 2.7.1.107
   1,2-Diacyl-sn-glycerol (didodecanoyl, n-C12:0) + ATP -> ADP + proton + 1,2-didodecanoyl-sn-glycerol 3-phosphate  (cytosol)
   Genes: SP5UMMC_RS0107830

112. diacylglycerol kinase (n-C14:0) (DAGK140), EC 2.7.1.107
   1,2-Diacyl-sn-glycerol (ditetradecanoyl, n-C14:0) + ATP -> ADP + proton + 1,2-ditetradecanoyl-sn-glycerol 3-phosphate  (cytosol)
   Genes: SP5UMMC_RS0107830

113. diacylglycerol kinase (n-C14:1) (DAGK141), EC 2.7.1.107
   1,2-Diacyl-sn-glycerol (ditetradec-7-enoyl, n-C14:1) + ATP -> ADP + proton + 1,2-ditetradec-7-enoyl-sn-glycerol 3-phosphate  (cytosol)
   Genes: SP5UMMC_RS0107830

114. diacylglycerol kinase (n-C16:0) (DAGK160), EC 2.7.1.107
   1,2-Diacyl-sn-glycerol (dihexadecanoyl, n-C16:0) + ATP -> ADP + proton + 1,2-dihexadecanoyl-sn-glycerol 3-phosphate  (cytosol)
   Genes: SP5UMMC_RS0107830

115. diacylglycerol kinase (n-C16:1) (DAGK161), EC 2.7.1.107
   1,2-Diacyl-sn-glycerol (dihexadec-9-enoyl, n-C16:1) + ATP -> ADP + proton + 1,2-dihexadec-9-enoyl-sn-glycerol 3-phosphate  (cytosol)
   Genes: SP5UMMC_RS0107830

116. diacylglycerol kinase (n-C18:1) (DAGK181), EC 2.7.1.107
   1,2-Diacyl-sn-glycerol (dioctadec-11-enoyl, n-C18:1) + ATP -> ADP + proton + 1,2-dioctadec-11-enoyl-sn-glycerol 3-phosphate  (cytosol)
   Genes: SP5UMMC_RS0107830

117. Glycerophosphodiester Phosphodiesterase (Glycerophosphocholine) (GPDDA1), EC 3.1.4.2, 3.1.4.46
   sn-Glycero-3-phosphocholine + Water -> Choline + Glycerol 3-phosphate + proton  (cytosol)
   Genes: SP5UMMC_RS0110130

118. Glycerophosphodiester phosphodiesterase (Glycerophosphoethanolamine) (GPDDA2), EC 3.1.4.46
   sn-Glycero-3-phosphoethanolamine + Water -> Ethanolamine + Glycerol 3-phosphate + proton  (cytosol)
   Genes: SP5UMMC_RS0110130

119. Glycerophosphodiester phosphodiesterase (Glycerophosphoglycerol) (GPDDA4), EC 3.1.4.46
   Glycerophosphoglycerol + Water -> Glycerol 3-phosphate + Glycerol + proton  (cytosol)
   Genes: SP5UMMC_RS0110130

120. anteisopentadecanoyl-Diacylglycerol kinase (IAPDGK), EC 2.7.1.107
   1,2-Dianteisopentadecanoyl-sn-glycerol + ATP -> ADP + proton + 1,2-dianteisopentadecanoyl-sn-glycerol 3-phosphate (12-methyl-tetradecanoyl, anteiso-C15)  (cytosol)
   Genes: SP5UMMC_RS0107830

121. isohexadecanoyl-Diacylglycerol kinase (IHXDGK), EC 2.7.1.107
   1,2-Diisohexadecanoyl-sn-glycerol + ATP -> ADP + proton + 1,2-diisohexadecanoyl-sn-glycerol 3-phosphate (14-methyl-pentadecanoyl, iso-C16)  (cytosol)
   Genes: SP5UMMC_RS0107830

122. isopentadecanoyl-Diacylglycerol kinase (IPDGK), EC 2.7.1.107
   1,2-Diisopentadecanoyl-sn-glycerol + ATP -> ADP + proton + 1,2-diisopentadecanoyl-sn-glycerol 3-phosphate (13-methyl-tetradecanoyl, iso-C15)  (cytosol)
   Genes: SP5UMMC_RS0107830

123. isotetradecanoyl-Diacylglycerol kinase (ITDGK), EC 2.7.1.107
   1,2-Diisotetradecanoyl-sn-glycerol + ATP -> ADP + proton + 1,2-diisotetradecanoyl-sn-glycerol 3-phosphate (12-methyl-tridecanoyl, iso-C14)  (cytosol)
   Genes: SP5UMMC_RS0107830

Genes: SP5UMMC_RS0104755, SP5UMMC_RS0102970, 1315309.3.1877.peg, SP5UMMC_RS0105625, SP5UMMC_RS0107830, SP5UMMC_RS0105320, SP5UMMC_RS0109575, SP5UMMC_RS0107355, SP5UMMC_RS0102355, SP5UMMC_RS0103670, SP5UMMC_RS0105360, SP5UMMC_RS0103675, SP5UMMC_RS0110130, SP5UMMC_RS0109650, SP5UMMC_RS0101645